Cardiolipin Biosynthesis CL(a-13:0/a-13:0/a-21:0/24:0) (SMP0350085)

Organism: Homo sapiens
Category: Metabolite Pathway / Metabolic

Summary:
Cardiolipin (CL) is an important component of the inner mitochondrial membrane where it constitutes about 20% of the total lipid composition. It is essential for the optimal function of numerous enzymes that are involved in mitochondrial energy metabolism (Wikipedia). Cardiolipin biosynthesis occurs mainly in the mitochondria, but there also exists an alternative synthesis route for CDP-diacylglycerol that takes place in the endoplasmic reticulum. This second route may supplement this pathway. All membrane-localized enzymes are coloured dark green in the image. First, dihydroxyacetone phosphate (or glycerone phosphate) from glycolysis is used by the cytosolic enzyme glycerol-3-phosphate dehydrogenase [NAD(+)] to synthesize sn-glycerol 3-phosphate. Second, the mitochondrial outer membrane enzyme glycerol-3-phosphate acyltransferase esterifies an acyl-group to the sn-1 position of sn-glycerol 3-phosphate to form 1-acyl-sn-glycerol 3-phosphate (lysophosphatidic acid or LPA). Third, the enzyme 1-acyl-sn-glycerol-3-phosphate acyltransferase converts LPA into phosphatidic acid (PA or 1,2-diacyl-sn-glycerol 3-phosphate) by esterifying an acyl-group to the sn-2 position of the glycerol backbone. PA is then transferred to the inner mitochondrial membrane to continue cardiolipin synthesis. Fourth, magnesium-dependent phosphatidate cytidylyltransferase catalyzes the conversion of PA into CDP-diacylglycerol. Fifth, CDP-diacylglycerol--glycerol-3-phosphate 3-phosphatidyltransferase synthesizes phosphatidylglycerophosphate (PGP). Sixth, phosphatidylglycerophosphatase and protein-tyrosine phosphatase dephosphorylates PGP to form phosphatidylglycerol (PG). Last, cardiolipin synthase catalyzes the synthesis of cardiolipin by transferring a phosphatidyl group from a second CDP-diacylglycerol to PG. It requires a divalent metal cation cofactor.

Proteins:
Glycerol-3-phosphate dehydrogenase [NAD(+)], cytoplasmic (GPD1, P21695); 1-Acyl-sn-glycerol-3-phosphate acyltransferase epsilon (AGPAT5, Q9NUQ2); Phosphatidate cytidylyltransferase 2 (CDS2, O95674); CDP-diacylglycerol--glycerol-3-phosphate 3-phosphatidyltransferase, mitochondrial (PGS1, Q32NB8); Phosphatidylglycerophosphatase and protein-tyrosine phosphatase 1 (PTPMT1, Q8WUK0); Cardiolipin synthase (CRLS1, Q9UJA2); Glycerol-3-phosphate acyltransferase

Genes in the diagram:
GPAM

Metabolites:
Anteisotridecanoyl-CoA; CDP-DG(a-13:0/a-13:0); Coenzyme A; Cytidine monophosphate; Cytidine triphosphate; Dihydroxyacetone phosphate; Glycerol 3-phosphate; Hydrogen Ion; LysoPA(a-13:0/0:0); NAD; NADH; PA(a-13:0/a-13:0); PG(16:0/16:0); PGP(a-13:0/a-13:0); Phosphate; Pyrophosphate; Water

Reactions among these elements:
1. Dihydroxyacetone phosphate + NADH => Glycerol 3-phosphate + NAD; catalyst: Glycerol-3-phosphate dehydrogenase [NAD(+)], cytoplasmic (GPD1)
2. Anteisotridecanoyl-CoA + Glycerol 3-phosphate => Coenzyme A + LysoPA(a-13:0/0:0); catalyst: Glycerol-3-phosphate acyltransferase (GPAM)
3. LysoPA(a-13:0/0:0) + Anteisotridecanoyl-CoA => PA(a-13:0/a-13:0) + Coenzyme A; catalyst: 1-Acyl-sn-glycerol-3-phosphate acyltransferase epsilon (AGPAT5)
4. Cytidine triphosphate + PA(a-13:0/a-13:0) => Pyrophosphate + CDP-DG(a-13:0/a-13:0); catalyst: Phosphatidate cytidylyltransferase 2 (CDS2)
5. CDP-DG(a-13:0/a-13:0) + Glycerol 3-phosphate => PGP(a-13:0/a-13:0) + Cytidine monophosphate; catalyst: CDP-diacylglycerol--glycerol-3-phosphate 3-phosphatidyltransferase, mitochondrial (PGS1)

References:
PMID 16678169, PMID 21173190, PMID 22409430, PMID 16460752, PMID 24549054, PMID 7772607, PMID 14702039, PMID 17974005